A KEGG organism pathway
Organism: Streptococcus salivarius NCTC 8618 (Prokaryotes > Bacteria > Bacilli > Streptococcus)
Genes are placed on KEGG's reference pathway by orthology. The organism may not use every step.

Reaction sequence 1
(1) Acetyl-[acyl-carrier protein] + Malonyl-[acyl-carrier protein] => Acetoacetyl-[acp]. Acetyl-[acyl-carrier protein] + Malonyl-[acyl-carrier protein] <=> Acetoacetyl-[acp] + CO2 + Acyl-carrier protein (R04355, EC 2.3.1.179). Catalysed by 3-oxoacyl-[acyl-carrier-protein] synthase II: SSAL8618_02140.
(2) Acetoacetyl-[acp] <=> (3R)-3-Hydroxybutanoyl-[acyl-carrier protein]. (3R)-3-Hydroxybutanoyl-[acyl-carrier protein] + NADP+ <=> Acetoacetyl-[acp] + NADPH + H+ (R04533, EC 1.1.1.100). Catalysed by 3-oxoacyl-[acyl-carrier protein] reductase: SSAL8618_02135.
(3) (3R)-3-Hydroxybutanoyl-[acyl-carrier protein] <=> But-2-enoyl-[acyl-carrier protein]. (3R)-3-Hydroxybutanoyl-[acyl-carrier protein] <=> But-2-enoyl-[acyl-carrier protein] + H2O (R04428, EC 4.2.1.59). Catalysed by 3-hydroxyacyl-[acyl-carrier-protein] dehydratase: SSAL8618_02150.
(4) But-2-enoyl-[acyl-carrier protein] <=> Butyryl-[acp]. Butyryl-[acp] + NAD+ <=> But-2-enoyl-[acyl-carrier protein] + NADH + H+ (R04429, EC 1.3.1.9). Catalysed by enoyl-[acyl-carrier protein] reductase II: SSAL8618_02125.
(5) Butyryl-[acp] + Malonyl-[acyl-carrier protein] => 3-Oxohexanoyl-[acp]. Butyryl-[acp] + Malonyl-[acyl-carrier protein] <=> 3-Oxohexanoyl-[acp] + CO2 + Acyl-carrier protein (R04952, EC 2.3.1.179). Catalysed by 3-oxoacyl-[acyl-carrier-protein] synthase II: SSAL8618_02140.
(6) 3-Oxohexanoyl-[acp] <=> (3R)-3-Hydroxyhexanoyl-[acyl-carrier protein]. (3R)-3-Hydroxyhexanoyl-[acyl-carrier protein] + NADP+ <=> 3-Oxohexanoyl-[acp] + NADPH + H+ (R04953, EC 1.1.1.100). Catalysed by 3-oxoacyl-[acyl-carrier protein] reductase: SSAL8618_02135.
(7) (3R)-3-Hydroxyhexanoyl-[acyl-carrier protein] <=> trans-Hex-2-enoyl-[acp]. (3R)-3-Hydroxyhexanoyl-[acyl-carrier protein] <=> trans-Hex-2-enoyl-[acp] + H2O (R04954, EC 4.2.1.59). Catalysed by 3-hydroxyacyl-[acyl-carrier-protein] dehydratase: SSAL8618_02150.
(8) trans-Hex-2-enoyl-[acp] <=> Hexanoyl-[acp]. Hexanoyl-[acp] + NAD+ <=> trans-Hex-2-enoyl-[acp] + NADH + H+ (R04955, EC 1.3.1.9). Catalysed by enoyl-[acyl-carrier protein] reductase II: SSAL8618_02125.
(9) Hexanoyl-[acp] + Malonyl-[acyl-carrier protein] => 3-Oxooctanoyl-[acp]. Hexanoyl-[acp] + Malonyl-[acyl-carrier protein] <=> 3-Oxooctanoyl-[acp] + CO2 + Acyl-carrier protein (R04957, EC 2.3.1.179). Catalysed by 3-oxoacyl-[acyl-carrier-protein] synthase II: SSAL8618_02140.
(10) 3-Oxooctanoyl-[acp] <=> (3R)-3-Hydroxyoctanoyl-[acyl-carrier protein]. (3R)-3-Hydroxyoctanoyl-[acyl-carrier protein] + NADP+ <=> 3-Oxooctanoyl-[acp] + NADPH + H+ (R04536, EC 1.1.1.100). Catalysed by 3-oxoacyl-[acyl-carrier protein] reductase: SSAL8618_02135.
(11) (3R)-3-Hydroxyoctanoyl-[acyl-carrier protein] <=> trans-Oct-2-enoyl-[acp]. (3R)-3-Hydroxyoctanoyl-[acyl-carrier protein] <=> trans-Oct-2-enoyl-[acp] + H2O (R04537, EC 4.2.1.59). Catalysed by 3-hydroxyacyl-[acyl-carrier-protein] dehydratase: SSAL8618_02150.
(12) trans-Oct-2-enoyl-[acp] <=> Octanoyl-[acp]. Octanoyl-[acp] + NAD+ <=> trans-Oct-2-enoyl-[acp] + NADH + H+ (R04958, EC 1.3.1.9). Catalysed by enoyl-[acyl-carrier protein] reductase II: SSAL8618_02125.
(13) Octanoyl-[acp] + Malonyl-[acyl-carrier protein] => 3-Oxodecanoyl-[acp]. Octanoyl-[acp] + Malonyl-[acyl-carrier protein] <=> 3-Oxodecanoyl-[acp] + CO2 + Acyl-carrier protein (R04960, EC 2.3.1.179). Catalysed by 3-oxoacyl-[acyl-carrier-protein] synthase II: SSAL8618_02140.
(14) 3-Oxodecanoyl-[acp] <=> (3R)-3-Hydroxydecanoyl-[acyl-carrier protein]. (3R)-3-Hydroxydecanoyl-[acyl-carrier protein] + NADP+ <=> 3-Oxodecanoyl-[acp] + NADPH (R04534, EC 1.1.1.100). Catalysed by 3-oxoacyl-[acyl-carrier protein] reductase: SSAL8618_02135.
(15) (3R)-3-Hydroxydecanoyl-[acyl-carrier protein] <=> trans-Dec-2-enoyl-[acp]. (3R)-3-Hydroxydecanoyl-[acyl-carrier protein] <=> trans-Dec-2-enoyl-[acp] + H2O (R04535, EC 4.2.1.59). Catalysed by 3-hydroxyacyl-[acyl-carrier-protein] dehydratase: SSAL8618_02150.
(16) trans-Dec-2-enoyl-[acp] <=> Decanoyl-[acp]. Decanoyl-[acp] + NAD+ <=> trans-Dec-2-enoyl-[acp] + NADH + H+ (R04961, EC 1.3.1.9). Catalysed by enoyl-[acyl-carrier protein] reductase II: SSAL8618_02125.
(17) Decanoyl-[acp] + Malonyl-[acyl-carrier protein] => 3-Oxododecanoyl-[acp]. Decanoyl-[acp] + Malonyl-[acyl-carrier protein] <=> 3-Oxododecanoyl-[acp] + CO2 + Acyl-carrier protein (R04963, EC 2.3.1.179). Catalysed by 3-oxoacyl-[acyl-carrier-protein] synthase II: SSAL8618_02140.
(18) 3-Oxododecanoyl-[acp] <=> (3R)-3-Hydroxydodecanoyl-[acyl-carrier protein]. (3R)-3-Hydroxydodecanoyl-[acyl-carrier protein] + NADP+ <=> 3-Oxododecanoyl-[acp] + NADPH + H+ (R04964, EC 1.1.1.100). Catalysed by 3-oxoacyl-[acyl-carrier protein] reductase: SSAL8618_02135.
(19) (3R)-3-Hydroxydodecanoyl-[acyl-carrier protein] <=> trans-Dodec-2-enoyl-[acp]. (3R)-3-Hydroxydodecanoyl-[acyl-carrier protein] <=> trans-Dodec-2-enoyl-[acp] + H2O (R04965, EC 4.2.1.59). Catalysed by 3-hydroxyacyl-[acyl-carrier-protein] dehydratase: SSAL8618_02150.
(20) trans-Dodec-2-enoyl-[acp] <=> Dodecanoyl-[acyl-carrier protein]. Dodecanoyl-[acyl-carrier protein] + NAD+ <=> trans-Dodec-2-enoyl-[acp] + NADH + H+ (R04724, EC 1.3.1.9). Catalysed by enoyl-[acyl-carrier protein] reductase II: SSAL8618_02125.
(21) Dodecanoyl-[acyl-carrier protein] + Malonyl-[acyl-carrier protein] => 3-Oxotetradecanoyl-[acp]. Dodecanoyl-[acyl-carrier protein] + Malonyl-[acyl-carrier protein] <=> 3-Oxotetradecanoyl-[acp] + CO2 + Acyl-carrier protein (R04726, EC 2.3.1.179). Catalysed by 3-oxoacyl-[acyl-carrier-protein] synthase II: SSAL8618_02140.
(22) 3-Oxotetradecanoyl-[acp] <=> (3R)-3-Hydroxytetradecanoyl-[acyl-carrier protein]. (3R)-3-Hydroxytetradecanoyl-[acyl-carrier protein] + NADP+ <=> 3-Oxotetradecanoyl-[acp] + NADPH + H+ (R04566, EC 1.1.1.100). Catalysed by 3-oxoacyl-[acyl-carrier protein] reductase: SSAL8618_02135.
(23) (3R)-3-Hydroxytetradecanoyl-[acyl-carrier protein] <=> trans-Tetradec-2-enoyl-[acp]. (3R)-3-Hydroxytetradecanoyl-[acyl-carrier protein] <=> trans-Tetradec-2-enoyl-[acp] + H2O (R04568, EC 4.2.1.59). Catalysed by 3-hydroxyacyl-[acyl-carrier-protein] dehydratase: SSAL8618_02150.
(24) trans-Tetradec-2-enoyl-[acp] <=> Tetradecanoyl-[acp]. Tetradecanoyl-[acp] + NAD+ <=> trans-Tetradec-2-enoyl-[acp] + NADH + H+ (R04966, EC 1.3.1.9). Catalysed by enoyl-[acyl-carrier protein] reductase II: SSAL8618_02125.
(25) Tetradecanoyl-[acp] + Malonyl-[acyl-carrier protein] => 3-Oxohexadecanoyl-[acp]. Tetradecanoyl-[acp] + Malonyl-[acyl-carrier protein] <=> 3-Oxohexadecanoyl-[acp] + CO2 + Acyl-carrier protein (R04968, EC 2.3.1.179). Catalysed by 3-oxoacyl-[acyl-carrier-protein] synthase II: SSAL8618_02140.
(26) 3-Oxohexadecanoyl-[acp] <=> (3R)-3-Hydroxypalmitoyl-[acyl-carrier protein]. (3R)-3-Hydroxypalmitoyl-[acyl-carrier protein] + NADP+ <=> 3-Oxohexadecanoyl-[acp] + NADPH + H+ (R04543, EC 1.1.1.100). Catalysed by 3-oxoacyl-[acyl-carrier protein] reductase: SSAL8618_02135.
(27) (3R)-3-Hydroxypalmitoyl-[acyl-carrier protein] <=> trans-Hexadec-2-enoyl-[acp]. (3R)-3-Hydroxypalmitoyl-[acyl-carrier protein] <=> trans-Hexadec-2-enoyl-[acp] + H2O (R04544, EC 4.2.1.59). Catalysed by 3-hydroxyacyl-[acyl-carrier-protein] dehydratase: SSAL8618_02150.
(28) trans-Hexadec-2-enoyl-[acp] <=> Hexadecanoyl-[acp]. Hexadecanoyl-[acp] + NAD+ <=> trans-Hexadec-2-enoyl-[acp] + NADH + H+ (R04969, EC 1.3.1.9). Catalysed by enoyl-[acyl-carrier protein] reductase II: SSAL8618_02125.

Reaction sequence 2 (genes listed for only part of it)
(1) Acetyl-CoA <=> Malonyl-CoA. ATP + Acetyl-CoA + HCO3- <=> ADP + Orthophosphate + Malonyl-CoA (R00742, EC 6.4.1.2). Catalysed by acetyl-CoA carboxylase, biotin carboxylase subunit: SSAL8618_02155; acetyl-CoA carboxylase carboxyl transferase subunit alpha: SSAL8618_02165; acetyl-CoA carboxylase carboxyl transferase subunit beta: SSAL8618_02160; acetyl-CoA carboxylase biotin carboxyl carrier protein: SSAL8618_02145.
(2) Malonyl-CoA => Malonyl-[acyl-carrier protein]. Malonyl-CoA + Acyl-carrier protein <=> CoA + Malonyl-[acyl-carrier protein] (R01626, EC 2.3.1.39). Catalysed by [acyl-carrier-protein] S-malonyltransferase: SSAL8618_02130.
(3) From the substrate of step 1: Acetyl-CoA => Acetyl-[acyl-carrier protein]. Reaction R01624. No gene is listed for this step.
(4) Acetyl-[acyl-carrier protein] + Malonyl-[acyl-carrier protein] => Acetoacetyl-[acp]. Reaction R04355 (SSAL8618_02140), as in step 1 of reaction sequence 1.
* Alternative to steps 3-4: Acetyl-CoA + Malonyl-[acyl-carrier protein] => Acetoacetyl-[acp]. Acetyl-CoA + Malonyl-[acyl-carrier protein] <=> Acetoacetyl-[acp] + CoA + CO2 (R10707, EC 2.3.1.180). Catalysed by 3-oxoacyl-[acyl-carrier-protein] synthase III: SSAL8618_02115.

Further reactions
* Acyl-[acyl-carrier protein] + Malonyl-[acyl-carrier protein] => 3-Oxoacyl-[acyl-carrier protein]. Acyl-[acyl-carrier protein] + Malonyl-[acyl-carrier protein] <=> 3-Oxoacyl-[acyl-carrier protein] + CO2 + Acyl-carrier protein (R02768, EC 2.3.1.179). Catalysed by 3-oxoacyl-[acyl-carrier-protein] synthase II: SSAL8618_02140.
* 3-Oxoacyl-[acyl-carrier protein] <=> (3R)-3-Hydroxyacyl-[acyl-carrier protein]. (3R)-3-Hydroxyacyl-[acyl-carrier protein] + NADP+ <=> 3-Oxoacyl-[acyl-carrier protein] + NADPH + H+ (R02767, EC 1.1.1.100). Catalysed by 3-oxoacyl-[acyl-carrier protein] reductase: SSAL8618_02135.
* (3R)-3-Hydroxyacyl-[acyl-carrier protein] <=> trans-2,3-Dehydroacyl-[acyl-carrier protein]. (3R)-3-Hydroxyacyl-[acyl-carrier protein] <=> trans-2,3-Dehydroacyl-[acyl-carrier protein] + H2O (R10208, EC 4.2.1.59). Catalysed by 3-hydroxyacyl-[acyl-carrier-protein] dehydratase: SSAL8618_02150.
* trans-2,3-Dehydroacyl-[acyl-carrier protein] <=> Acyl-[acyl-carrier protein]. Acyl-[acyl-carrier protein] + NAD+ <=> trans-2,3-Dehydroacyl-[acyl-carrier protein] + NADH + H+ (R01403, EC 1.3.1.9). Catalysed by enoyl-[acyl-carrier protein] reductase II: SSAL8618_02125.
* Hexadecanoyl-[acp] + Malonyl-[acyl-carrier protein] => 3-Oxostearoyl-[acp]. Hexadecanoyl-[acp] + Malonyl-[acyl-carrier protein] <=> 3-Oxostearoyl-[acp] + Acyl-carrier protein + CO2 (R07762, EC 2.3.1.179). Catalysed by 3-oxoacyl-[acyl-carrier-protein] synthase II: SSAL8618_02140.
* 3-Oxostearoyl-[acp] <=> (3R)-3-Hydroxyoctadecanoyl-[acyl-carrier protein]. 3-Oxostearoyl-[acp] + NADPH + H+ <=> (3R)-3-Hydroxyoctadecanoyl-[acyl-carrier protein] + NADP+ (R07763, EC 1.1.1.100). Catalysed by 3-oxoacyl-[acyl-carrier protein] reductase: SSAL8618_02135.
* (3R)-3-Hydroxyoctadecanoyl-[acyl-carrier protein] <=> (2E)-Octadecenoyl-[acp]. (3R)-3-Hydroxyoctadecanoyl-[acyl-carrier protein] <=> (2E)-Octadecenoyl-[acp] + H2O (R07764, EC 2.3.1.-, 4.2.1.-). Catalysed by 3-hydroxyacyl-[acyl-carrier-protein] dehydratase: SSAL8618_02150.
* (2E)-Octadecenoyl-[acp] <=> Octadecanoyl-[acyl-carrier protein]. (2E)-Octadecenoyl-[acp] + NADH + H+ <=> Octadecanoyl-[acyl-carrier protein] + NAD+ (R07765, EC 1.3.1.9). Catalysed by enoyl-[acyl-carrier protein] reductase II: SSAL8618_02125.
* trans-Dec-2-enoyl-[acp] <=> cis-Dec-3-enoyl-[acp] (R07639, EC 5.3.3.14). Catalysed by trans-2-decenoyl-[acyl-carrier protein] isomerase: SSAL8618_02105.

Other genes on the map
* SSAL8618_00210: acyl carrier protein [K02078]
* SSAL8618_02120: acyl carrier protein [K02078]

This pathway is Fatty acid biosynthesis - Streptococcus salivarius NCTC 8618.
KEGG pathway strs00061
Class: Metabolism > Lipid metabolism

Modules complete in this genome
* Fatty acid biosynthesis, initiation (M00082)
* Fatty acid biosynthesis, elongation (M00083)
